4 hydroxyphenylacetate catabolism in an organism or community that the file does not name
Subsystem of P3_C9 (Mvgnu/glyclact), a genome-scale metabolic model of an organism or community that the file does not name. It holds 7 reactions and 2 genes.
The model file names no subsystems; reactions are grouped by the subsystem or pathway that their identifiers have in BiGG, VMH, KEGG or MetaCyc, so a group may be only a fragment of its pathway.

1. 4 hydroxyphenylacetate 3 monooxygenase nadh, EC 1.14.14.9
   4-Hydroxyphenylacetate + H+ + NADH + O2 → 3-4-Dihydroxyphenylacetate + H2O + NAD+  (cytosol)
   Genes: ANFKBPLA_02591

2. 3 4 dihydroxyphenylacetate 2 3 dioxygenase, EC 1.13.11.15
   3-4-Dihydroxyphenylacetate + O2 → 2-Hydroxy-5-carboxymethylmuconate-Semialdehyde + H+  (cytosol)

3. 4 carboxy 2 hydroxymuconate 6 semialdehyde dehydrogenase, EC 1.1.1.312, 1.2.1.60
   2-Hydroxy-5-carboxymethylmuconate-Semialdehyde + H2O + NAD+ → 5-Carboxymethyl-2-hydroxymuconate + 2 H+ + NADH  (cytosol)

4. 5 carboxymethyl 2 hydroxymuconate delta isomerase, EC 5.3.3.10
   5-Carboxymethyl-2-hydroxymuconate → 5-Carboxy-2-oxohept-3-enedioate  (cytosol)

5. 5 carboxy 2 oxohept 3 enedioate decarboxylation
   5-Carboxy-2-oxohept-3-enedioate + H+ → 2-Hydroxyhepta-2-4-dienedioate + CO2  (cytosol)
   Genes: ANFKBPLA_01932

6. 2hh24dd hydratase
   2-Hydroxyhepta-2-4-dienedioate + H2O → 4-Hydroxy-2-ketopimelate  (cytosol)

7. 4h2kpi Lyase, EC 4.1.2.52
   4-Hydroxy-2-ketopimelate → Pyruvate + Succinic semialdehyde  (cytosol)

Genes: ANFKBPLA_02591, ANFKBPLA_01932